Malus_domestica_SEED_model (dengxiao01/model_contorl): molybdenum cofactor biosynthesis
Organism: Malus domestica
3 reactions and 5 genes.
The model file names no subsystems; reactions are grouped by the subsystem or pathway that their identifiers have in BiGG, VMH, KEGG or MetaCyc, so a group may be only a fragment of its pathway.

- L-Cysteine + -Cys- <=> L-Alanine + 3-disulfanylalanine residue in the cytosol_0. IscS (EC 2.8.1.7), encoded by MDP0000561042 or MDP0000143108 or MDP0000254861 or MDP0000754445.
- L-Cysteine + -Cys- <=> L-Alanine + 3-disulfanylalanine residue in the stroma_0. IscS (EC 2.8.1.7), encoded by MDP0000136662.
- L-Cysteine + -Cys- <=> L-Alanine + 3-disulfanylalanine residue in the mitochondria_0. IscS (EC 2.8.1.7), encoded by MDP0000561042 or MDP0000143108 or MDP0000254861 or MDP0000754445.

Genes: MDP0000561042, MDP0000143108, MDP0000254861, MDP0000754445, MDP0000136662